sucrose degradation III (sucrose invertase) in an organism or community that the file does not name
Subsystem of ecoli_k12_genome (kshitijtandon/fisabio-gapseq-workshop), a genome-scale metabolic model of an organism or community that the file does not name. It holds 11 reactions and 4 genes.

- H2O + Sucrose => D-Glucose + D-Fructose in the cytosol. sucrose glucohydrolase (EC 3.2.1.20), encoded by NP_414937.2.
- D-Glucose + ATP => H+ + ADP + D-glucose-6-phosphate in the cytosol. ATP:D-glucose 6-phosphotransferase (EC 2.7.1.1, 2.7.1.2), encoded by NP_414928.2 or NP_415637.1.
- D-glucose-6-phosphate <=> D-fructose-6-phosphate in the cytosol. D-glucose-6-phosphate aldose-ketose-isomerase (EC 5.3.1.9), encoded by NP_418449.1.
- beta-D-Glucose 6-phosphate <=> D-fructose-6-phosphate in the cytosol. beta-D-Glucose 6-phosphate ketol-isomerase (EC 5.3.1.9), encoded by NP_418449.1.
- D-glucose-6-phosphate <=> beta-D-Glucose 6-phosphate in the cytosol. alpha-D-Glucose 6-phosphate ketol-isomerase (EC 5.3.1.9), encoded by NP_418449.1.
- ATP + D-Fructose => H+ + ADP + D-fructose-6-phosphate in the cytosol. ATP:D-fructose 6-phosphotransferase (EC 2.7.1.4), encoded by NP_414928.2 or NP_415637.1.
- ATP + D-Fructose => H+ + ADP + 6-O-phosphonato-beta-D-fructofuranose in the cytosol. ATP:D-fructose 6-phosphotransferase (EC 2.7.1.4), encoded by NP_414928.2 or NP_415637.1.
- 6-O-phosphonato-alpha-D-glucopyranose <=> 6-O-phosphonato-beta-D-fructofuranose in the cytosol. alpha-D-Glucose 6-phosphate ketol-isomerase (EC 5.3.1.9), encoded by NP_418449.1.
- beta-D-Glucose + ATP => H+ + ADP + beta-D-Glucose 6-phosphate in the cytosol. ATP:beta-D-glucose 6-phosphotransferase (EC 2.7.1.1, 2.7.1.2), encoded by NP_414928.2 or NP_415637.1.
- ATP + ALPHA-D-GLUCOSE => H+ + ADP + 6-O-phosphonato-alpha-D-glucopyranose in the cytosol. ATP:alpha-D-glucose 6-phosphotransferase (EC 2.7.1.1, 2.7.1.2), encoded by NP_414928.2 or NP_415637.1.
- ATP + FRUCTOSE => H+ + ADP + 6-O-phosphonato-beta-D-fructofuranose in the cytosol. ATP:D-fructose 6-phosphotransferase (EC 2.7.1.4), encoded by NP_414928.2 or NP_415637.1.